Lactobacillus rhamnosus strain 308 (Tjmoutinho/Lactobacillus): Streptomycin biosynthesis
Organism: Lacticaseibacillus rhamnosus
8 reactions and 9 genes.
The model file names no subsystems; reactions are grouped by the subsystem or pathway that their identifiers have in BiGG, VMH, KEGG or MetaCyc, so a group may be only a fragment of its pathway.

1. dTTP:alpha-D-glucose-1-phosphate thymidylyltransferase (rxn01675_c), EC 2.7.7.24
   Glucose-1-phosphate + TTP ⇌ PPi + dTDPglucose  (cytosol)
   Genes: 47715__SBML_DOTXSBML_DOT__peg_._3119

2. dTDPglucose 4,6-hydro-lyase (rxn01997_c), EC 4.2.1.46
   dTDPglucose → H2O + dTDP-4-oxo-6-deoxy-D-glucose  (cytosol)
   Genes: 47715__SBML_DOTXSBML_DOT__peg_._3117

3. dTDP-4-dehydro-6-deoxy-D-glucose 3,5-epimerase (rxn02000_c), EC 5.1.3.13
   dTDP-4-oxo-6-deoxy-D-glucose ⇌ dTDP-4-oxo-L-rhamnose  (cytosol)
   Genes: 47715__SBML_DOTXSBML_DOT__peg_._3118 or 47715__SBML_DOTXSBML_DOT__peg_._730

4. dTDP-6-deoxy-L-mannose:NADP+ 4-oxidoreductase (rxn02003_c), EC 1.1.1.133
   NADP + dTDP-rhamnose ⇌ NADPH + H+ + dTDP-4-oxo-L-rhamnose  (cytosol)
   Genes: 47715__SBML_DOTXSBML_DOT__peg_._3116 or 47715__SBML_DOTXSBML_DOT__peg_._3116

5. 1D-myo-Inositol 3-phosphate phosphohydrolase (rxn00883_c), EC 3.1.3.25
   H2O + Inositol 3-phosphate → Phosphate + L-Inositol  (cytosol)
   Genes: 47715__SBML_DOTXSBML_DOT__peg_._1544

6. myo-Inositol:NAD+ 2-oxidoreductase (rxn00879_c), EC 1.1.1.18
   NAD + L-Inositol ⇌ NADH + H+ + 2-Inosose  (cytosol)
   Genes: 47715__SBML_DOTXSBML_DOT__peg_._1624

7. ATP:streptomycin 6-phosphotransferase (rxn01593_c), EC 2.7.1.72
   ATP + Streptomycin ⇌ ADP + Streptomycin 6-phosphate  (cytosol)
   Genes: 47715__SBML_DOTXSBML_DOT__peg_._2189

8. ATP:D-glucose 6-phosphotransferase (rxn00216_c), EC 2.7.1.1, 2.7.1.2
   ATP + D-Glucose ⇌ ADP + H+ + D-glucose-6-phosphate  (cytosol)
   Genes: 47715__SBML_DOTXSBML_DOT__peg_._109